B_wexlerae (DriesClose/Validation-PaRMMoSaHN): fatty acid beta-oxidation II (peroxisome)
Organism: an organism or community that the file does not name
15 reactions and 2 genes.

1. (S)-3-Hydroxyhexadecanoyl-CoA:NAD+ oxidoreductase, EC 1.1.1.211
   NAD + (S)-3-Hydroxyhexadecanoyl-CoA <=> H+ + NADH + 3-Oxopalmitoyl-CoA  (cytosol)
   Genes: KMAKEL_15475
   KEGG R04737; MetaNetX MNXR100548

2. (S)-3-Hydroxydodecanoyl-CoA:NAD+ oxidoreductase, EC 1.1.1.211
   NAD + (S)-3-Hydroxydodecanoyl-CoA <=> H+ + NADH + 3-Oxododecanoyl-CoA  (cytosol)
   Genes: KMAKEL_15475
   KEGG R04741; MetaNetX MNXR100546

3. (S)-Hydroxydecanoyl-CoA:NAD+ oxidoreductase, EC 1.1.1.211
   NAD + (S)-Hydroxydecanoyl-CoA <=> H+ + NADH + 3-Oxodecanoyl-CoA  (cytosol)
   Genes: KMAKEL_15475
   KEGG R04743; MetaNetX MNXR100545

4. (S)-Hydroxyoctanoyl-CoA:NAD+ oxidoreductase, EC 1.1.1.211
   NAD + (S)-Hydroxyoctanoyl-CoA <=> H+ + NADH + 3-Oxooctanoyl-CoA  (cytosol)
   Genes: KMAKEL_15475
   KEGG R04745; MetaNetX MNXR100544

5. (S)-Hydroxyhexanoyl-CoA:NAD+ oxidoreductase, EC 1.1.1.211
   NAD + (S)-Hydroxyhexanoyl-CoA <=> H+ + NADH + 3-Oxohexanoyl-CoA  (cytosol)
   Genes: KMAKEL_15475
   KEGG R04748; MetaNetX MNXR100543

6. (3S)-3-Hydroxyacyl-CoA:NAD+ oxidoreductase, EC 1.1.1.211
   NAD + (S)-3-Hydroxyacyl-CoA <=> H+ + NADH + 3-Oxoacyl-CoA  (cytosol)
   Genes: KMAKEL_15475
   KEGG R01778; MetaNetX MNXR100551

7. (S)-3-Hydroxytetradecanoyl-CoA:NAD+ oxidoreductase, EC 1.1.1.211
   H+ + NADH + 3-Oxotetradecanoyl-CoA => NAD + (S)-3-Hydroxytetradecanoyl-CoA  (cytosol)
   Genes: KMAKEL_15475
   KEGG R04739; MetaNetX MNXR100547

8. rxn07680, EC 1.1.1.211
   NAD + 3-Hydroxy-OPC8-CoA <=> H+ + NADH + 3-Oxo-OPC8-CoA  (cytosol)
   Genes: KMAKEL_15475
   KEGG R07890; MetaNetX MNXR111473

9. rxn07684, EC 1.1.1.211
   NAD + 3-Hydroxy-OPC6-CoA <=> H+ + NADH + 3-Oxo-OPC6-CoA  (cytosol)
   Genes: KMAKEL_15475
   KEGG R07894; MetaNetX MNXR111477

10. rxn07688, EC 1.1.1.211
   NAD + 3-Hydroxy-OPC4-CoA <=> H+ + NADH + 3-Oxo-OPC4-CoA  (cytosol)
   Genes: KMAKEL_15475
   KEGG R07898; MetaNetX MNXR111481

11. acyl-CoA oxidase (octadecanoyl-CoA), peroxisomal, EC 1.3.3.6
   H+ + O2 + strcoa => H2O2 + (2E)-Octadecenoyl-CoA  (cytosol)
   Genes: KMAKEL_15255

12. acyl-CoA oxidase (hexadecanoyl-CoA), peroxisomal, EC 1.3.3.6
   O2 + Palmitoyl-CoA => H2O2 + (2E)-Hexadecenoyl-CoA  (cytosol)
   Genes: KMAKEL_15255

13. acyl-CoA oxidase, EC 1.3.3.6
   O2 + Myristoyl-CoA => H2O2 + (2E)-Tetradecenoyl-CoA  (cytosol)
   Genes: KMAKEL_15255

14. acyl-CoA oxidase (dodecanoyl-CoA), peroxisomal, EC 1.3.3.6
   O2 + Lauroyl-CoA => H2O2 + (2E)-Dodecenoyl-CoA  (cytosol)
   Genes: KMAKEL_15255

15. acyl-CoA oxidase (decanoyl-CoA), peroxisomal, EC 1.3.3.6
   O2 + Decanoyl-CoA => H2O2 + (2E)-Decenoyl-CoA  (cytosol)
   Genes: KMAKEL_15255

Genes: KMAKEL_15475, KMAKEL_15255